1496.2549.PATRIC.KEGGprot.bhi (csbl/cdifficile_diet_interactions): D-Alanine metabolism
Organism: an organism or community that the file does not name
3 reactions and 6 genes.
The model file names no subsystems; reactions are grouped by the subsystem or pathway that their identifiers have in BiGG, VMH, KEGG or MetaCyc, so a group may be only a fragment of its pathway.
Identifiers like cdf:CD630_34630 are KEGG genes, often of other species, which seem to stand in for this genome's matching genes.

1. ALAR, EC 5.1.1.1
   L-Alanine ⇌ D-Alanine  (cytosol)
   Genes: cdf:CD630_34630 or cth:Cthe_2697

2. D-Alanine:poly(ribitol phosphate) ligase (AMP-forming), EC 6.1.1.13
   (Ribitol phosphate)n + ATP + D-Alanine ⇌ O-D-Alanyl-poly(ribitol phosphate) + PPi + AMP + H+  (cytosol)
   Genes: cdc:CD196_2697 or cdc:CD196_2695

3. ALAALAr, EC 6.3.2.4
   ATP + 2 D-Alanine → ADP + Phosphate + H+ + Ala-Ala  (cytosol)
   Genes: mmn:midi_01206 or cdf:CD630_14080